One subsystem of 2702.173 (emmamglass/Gardnerella_Pangenome), a genome-scale metabolic model of Gardnerella vaginalis: 14 reactions and 10 genes.
The model file names no subsystems; reactions are grouped by the subsystem or pathway that their identifiers have in BiGG, VMH, KEGG or MetaCyc, so a group may be only a fragment of its pathway.
Identifiers like vmi:AL543_00640 are KEGG genes, often of other species, which seem to stand in for this genome's matching genes.

reaction | equation | compartment | EC | gene rule | PMID
Acetyl-Coa:Putrescine N-Acetyltransferase | Putrescine + Acetyl-CoA → N-Acetylputrescine + CoA + H+ | cytosol | 2.3.1.57 | vmi:AL543_00640 | -
rxn05124 | O2 + gamma-L-Glutamylputrescine + H2O → gamma-glutamyl-gamma-butyraldehyde + H2O2 + NH3 | cytosol | 1.4.3.-, 1.4.3.M3 | bac:BamMC406_5161 | -
L-erythro-4-Hydroxyglutamate:2-oxoglutarate aminotransferase | (2S,4R)-2-amino-4-hydroxypentanedioate + 2-Oxoglutarate ⇌ (2R)-2-hydroxy-4-oxopentanedioate + L-Glutamate | cytosol | 2.6.1.1, 2.6.1.23 | gva:HMPREF0424_1220 | -
ATP-L-glutamate 5-phosphotransferase | ATP + L-Glutamate ⇌ L-Glutamyl 5-phosphate + ADP | cytosol | 2.7.2.11 | gva:HMPREF0424_1221 | -
Glutamate-5-Semialdehyde Dehydrogenase, Glyoxysome | NADPH + H+ + L-Glutamyl 5-phosphate → L-Glutamate5-semialdehyde + NADP + Phosphate | cytosol | 1.2.1.41 | gva:HMPREF0424_1018 | -
4-Guanidinobutanamide amidohydrolase | 4-Guanidinobutanamide + H2O → 4-Guanidinobutanoate + NH3 | cytosol | 3.5.1.4 | lagg:B0E33_10030 | -
HPROa | trans-4-Hydroxy-L-proline + NAD ⇌ 3-Hydroxy-L-1-pyrroline-5-carboxylate + NADH + 2 H+ | cytosol | 1.5.1.2 | gva:HMPREF0424_0647 | -
L-hydroxyproline dehydrogenase (NADP) | NADP + trans-4-Hydroxy-L-proline ⇌ NADPH + 2 H+ + 3-Hydroxy-L-1-pyrroline-5-carboxylate | cytosol | 1.5.1.2 | gva:HMPREF0424_0647 | -
Canavanase | H2O + L-Arginine ⇌ Ornithine + Urea | cytosol | 3.5.3.1 | - | -
L-Ornithine Ammonia-Lyase (Cyclizing; L-Proline-Forming) | Ornithine → L-Proline + NH3 | cytosol | 4.3.1.12 | car:cauri_1343 | -
rxn05776 | L-Proline → H2O | cytosol | 3.4.11.5 | rsa:RSal33209_1811 | -
Proline Racemase | L-Proline → D-Proline | cytosol | 5.1.1.4 | hdi:HDIA_0807 | -
1-pyrroline-5-carboxylate reductase | NADP + L-Proline ⇌ 1-Pyrroline-5-carboxylate + NADPH + 2 H+ | cytosol | 1.5.1.2 | gva:HMPREF0424_0647 | -
1-pyrroline-5-carboxylate reductase | NAD + L-Proline ⇌ NADH + 2 H+ + 1-Pyrroline-5-carboxylate | cytosol | 1.5.1.2 | gva:HMPREF0424_0647 | -

Subsystem: Arginine and proline metabolism